Model Exported from COBRA Toolbox (hongzhonglu/yeast_GEM_multi_omics_analysis): Sphingolipid metabolism
Organism: Saccharomyces cerevisiae S288C
4 reactions and 4 genes.

- 3-ketosphinganine + H+ + NADPH → NADP(+) + sphinganine in the cytoplasm. 3-dehydrosphinganine reductase, encoded by TSC10 [YBR265W]. model.S(602,36) curated (PR #222)
- H2O + phytosphingosine 1-phosphate → phosphate + phytosphingosine in the cytoplasm. sphingoid base-phosphate phosphatase (phytosphingosine 1-phosphate), encoded by LCB3 [YJL134W] or YSR3 [YKR053C].
- lignoceric acid + phytosphingosine → ceramide-2 (C24) + H2O in the cytoplasm. phytoceramidase, encoded by YPC1 [YBR183W]. model.S(611,708) curated (PR #222)
- H2O + sphinganine 1-phosphate → phosphate + sphinganine in the cytoplasm. sphingoid base-phosphate phosphatase (sphinganine 1-phosphatase), encoded by LCB3 [YJL134W] or YSR3 [YKR053C].